model (LabFisUFV/KmarxianusEthanol): genome-scale metabolic model of an organism or community that the file does not name
File model.sbml in the GitHub repository LabFisUFV/KmarxianusEthanol.

The model has 350 reactions, 360 metabolites and 117 genes. Metabolites by compartment: cytoplasm 278, extracellular 60, mitochondrion 22.

Subsystems (reactions, genes):
- G: 114, 113
- Exchange reactions: 56, 0
- Transport reactions (facilitated diffusion): 37, 13
- Transport reactions (diffusion): 24, 8
- Glycolysis / Gluconeogenesis: 12, 13
- Pyrimidine metabolism: 11, 7
- Purine metabolism: 10, 9
- Biomass formation: 9, 0
- Glycerophospholipid metabolism: 7, 5
- Porphyrin and chlorophyll metabolism: 7, 7
- Other reactions: 7, 7
- Glycine, serine and threonine metabolism: 6, 5
- Pantothenate and CoA biosynthesis: 5, 5
- Fructose and mannose metabolism: 4, 4
- Amino sugar and nucleotide sugar metabolism: 4, 4
- One carbon pool by folate: 4, 4
- Oxidative phosphorylation: 3, 3
- Glycerolipid metabolism: 3, 3
- N-Glycan biosynthesis: 3, 2
- Cysteine and methionine metabolism: 2, 2
- Thiamine metabolism: 2, 2
- Riboflavin metabolism: 2, 2
- Nicotinate and nicotinamide metabolism: 2, 2
- Streptomycin biosynthesis: 2, 2
- Transport reaction (active diffusion): 2, 2
- Pentose and glucuronate interconversions: 1, 1
- Starch and sucrose metabolism: 1, 1
- Glyoxylate and dicarboxylate metabolism: 1, 1
- Inositol phosphate metabolism: 1, 1
- Methane metabolism: 1, 1
- Nitrogen metabolism: 1, 1
- Steroid biosynthesis: 1, 1
- Alanine, aspartate and glutamate metabolism: 1, 1
- Valine, leucine and isoleucine degradation: 1, 1
- Arginine and proline metabolism: 1, 1
- Glutathione metabolism: 1, 1
- Isomerization reactions: 1, 0

Biomass reaction biomass pseudoreaction: 1e-06 3,5-cyclic AMP [cytoplasm] + 59.276 ATP [cytoplasm] + 1e-06 coenzyme A [cytoplasm] + 1e-06 FAD [cytoplasm] + 1e-06 ferroheme b [mitochondrion] + 1e-06 glutathione [cytoplasm] + 59.276 H2O [cytoplasm] + 1e-06 NAD [cytoplasm] + 1e-06 NADP(+) [cytoplasm] + 0.00099 riboflavin [cytoplasm] + 0.02 sulphate [cytoplasm] + 1e-06 THF [cytoplasm] + 1e-06 TTP [cytoplasm] + 0.39163 protein [cytoplasm] + 0.4946 carbohydrate [cytoplasm] + 0.0026817 DNA [cytoplasm] + 0.052356 lipid [cytoplasm] + 0.053498 RNA [cytoplasm] => 59.276 ADP [cytoplasm] + 59.305 phosphate [cytoplasm] + biomass [extracellular]